Tropane, piperidine and pyridine alkaloid biosynthesis in Rickettsia prowazekii str. Breinl
Subsystem of Path2Models BMID000000142830, a genome-scale metabolic model of Rickettsia prowazekii str. Breinl. It holds 2 reactions and 1 gene.
The model assigns no subsystems; reactions are grouped by the KEGG pathway of their KEGG reaction, so a group may be only a fragment of its pathway. Arrows are two-way because the pipeline did not curate directions.

1. L-Phenylalanine:2-oxoglutarate aminotransferase, EC 2.6.1.1, 2.6.1.24, 2.6.1.42, 2.6.1.5, 2.6.1.57, 2.6.1.58, 2.6.1.60, 2.6.1.7, 2.6.1.9
   2-oxoglutarate + L-phenylalanine ⇌ keto-phenylpyruvate + L-glutamate  (intracellular)
   Genes: H375_5400
   KEGG R00694

2. L-phenylalanine:pyruvate aminotransferase, EC 2.6.1.58
   pyruvate + L-phenylalanine ⇌ keto-phenylpyruvate + L-alanine zwitterion  (intracellular)
   Genes: H375_5400
   KEGG R00692